Path2Models BMID000000140439: Carbon fixation in photosynthetic organisms
Organism: Weeksella virosa (strain ATCC 43766 / DSM 16922 / JCM 21250 / NBRC 16016 / NCTC 11634 / CL345/78)
18 reactions and 28 genes.
The model assigns no subsystems; reactions are grouped by the KEGG pathway of their KEGG reaction, so a group may be only a fragment of its pathway. Arrows are two-way because the pipeline did not curate directions.

reaction | equation | compartment | EC | gene rule | PMID
MNXR2184_i: D-fructose-1,6-bisphosphate D-glyceraldehyde-3-phosphate-lyase (glycerone-phosphate-forming) | D-fructofuranose 1,6-bisphosphate(4-) <-> D-glyceraldehyde 3-phosphate + glycerone phosphate | intracellular | 4.1.2.13 | Weevi_0668 or MetaCyc_GHXX_682_MONOMER | -
MNXR2549_i: D-glyceraldehyde-3-phosphate:NAD+ oxidoreductase (phosphorylating) | H(+) + NADH(2-) + 3-phosphonato-D-glyceroyl phosphate(4-) <-> D-glyceraldehyde 3-phosphate + NAD(+) + phosphate | intracellular | 1.2.1.12, 1.2.1.13, 1.2.1.59 | Weevi_1166 or Weevi_1530 or MetaCyc_GHXX_1207_MONOMER or MetaCyc_GHXX_1589_MONOMER | -
MNXR5115_i: D-glyceraldehyde-3-phosphate aldose-ketose-isomerase | glycerone phosphate <-> D-glyceraldehyde 3-phosphate | intracellular | 5.3.1.1 | Weevi_1499 or MetaCyc_GHXX_1558_MONOMER | -
MNXR56324_i: Sedoheptulose-7-phosphate:D-glyceraldehyde-3-phosphate glycolaldehyde transferase | sedoheptulose 7-phosphate(2-) + D-glyceraldehyde 3-phosphate <-> D-xylulose 5-phosphate(2-) + D-ribose 5-phosphate | intracellular | 2.2.1.1 | Weevi_0544 or Weevi_0546 or MetaCyc_GHXX_760_MONOMER or MetaCyc_GHXX_556_MONOMER | -
MNXR55894_i: D-ribose-5-phosphate aldose-ketose-isomerase | D-ribulose 5-phosphate(2-) <-> D-ribose 5-phosphate | intracellular | 5.3.1.20, 5.3.1.6 | Weevi_1017 or MetaCyc_GHXX_1053_MONOMER | -
MNXR4653_i: D-Ribulose-5-phosphate 3-epimerase | D-xylulose 5-phosphate(2-) <-> D-ribulose 5-phosphate(2-) | intracellular | 5.1.3.1 | Weevi_1126 or MetaCyc_GHXX_1166_MONOMER | -
MNXR35646_i: D-Fructose 6-phosphate:D-glyceraldehyde-3-phosphate glycolaldehyde transferase | D-xylulose 5-phosphate(2-) + D-erythrose 4-phosphate(2-) <-> D-glyceraldehyde 3-phosphate + beta-D-fructofuranose 6-phosphate(2-) | intracellular | 2.2.1.1 | Weevi_0544 or Weevi_0546 or MetaCyc_GHXX_760_MONOMER or MetaCyc_GHXX_556_MONOMER | -
MNXR2550_i: D-glyceraldehyde-3-phosphate:NADP+ oxidoreductase (phosphorylating) | H(+) + 3-phosphonato-D-glyceroyl phosphate(4-) + NADPH <-> NADP(+) + D-glyceraldehyde 3-phosphate + phosphate | intracellular | 1.2.1.13, 1.2.1.59 | Weevi_1166 or Weevi_1530 | -
MNXR3471_i: (S)-Malate:NADP+ oxidoreductase(oxaloacetate-decarboxylating) | CO(2) + pyruvate + NADPH <-> NADP(+) + (S)-malate | intracellular | 1.1.1.38, 1.1.1.39, 1.1.1.40, 4.1.1.3 | - | -
MNXR3470_i: (S)-malate:NAD+ oxidoreductase (decarboxylating) | NAD(+) + (S)-malate <-> NADH(2-) + CO(2) + pyruvate | intracellular | 1.1.1.38, 1.1.1.39, 1.1.1.40, 4.1.1.3 | - | -
MNXR4383_i: ATP:oxaloacetate carboxy-lyase (transphosphorylating;phosphoenolpyruvate-forming) | CO(2) + ADP + phosphoenolpyruvate <-> ATP + oxaloacetate | intracellular | 4.1.1.49 | Weevi_1073 or MetaCyc_GHXX_1111_MONOMER | -
MNXR32641_i: L-Aspartate:2-oxoglutarate aminotransferase | oxaloacetate + L-glutamate <-> 2-oxoglutarate + L-aspartate(1-) | intracellular | 2.6.1.1 | Weevi_1216 or Weevi_1692 or MetaCyc_GHXX_1257_MONOMER or MetaCyc_GHXX_1755_MONOMER | -
MNXR32635_i: L-Alanine:2-oxoglutarate aminotransferase | pyruvate + L-glutamate <-> 2-oxoglutarate + L-alanine zwitterion | intracellular | 2.6.1.2 | Weevi_0505 or Weevi_1216 or Weevi_1692 | -
MNXR4381_i: phosphate:oxaloacetate carboxy-lyase (adding phosphate;phosphoenolpyruvate-forming) | H(+) + oxaloacetate + phosphate <-> CO(2) + H2O + phosphoenolpyruvate | intracellular | 4.1.1.31 | Weevi_1073 | -
MNXR3464_i: (S)-malate:NAD+ oxidoreductase | H(+) + NADH(2-) + oxaloacetate <-> NAD(+) + (S)-malate | intracellular | 1.1.1.299, 1.1.1.37, 1.1.1.38 | - | -
MNXR39683_i: D-Fructose-1,6-bisphosphate 1-phosphohydrolase | H2O + D-fructofuranose 1,6-bisphosphate(4-) <-> beta-D-fructofuranose 6-phosphate(2-) + phosphate | intracellular | 3.1.3.11 | Weevi_1139 or Weevi_1531 or MetaCyc_GHXX_1180_MONOMER | -
MNXR2186_i: Sedoheptulose 1,7-bisphosphate D-glyceraldehyde-3-phosphate-lyase | D-erythrose 4-phosphate(2-) + glycerone phosphate <-> sedoheptulose 1,7-bisphosphate(4-) | intracellular | 4.1.2.-, 4.1.2.13 | Weevi_0668 | -
MNXR4189_i: ATP:3-phospho-D-glycerate 1-phosphotransferase | 3-phosphonato-D-glyceroyl phosphate(4-) + ADP <-> 3-phospho-D-glycerate + ATP | intracellular | 2.7.2.3 | Weevi_1018 or MetaCyc_GHXX_1054_MONOMER | -